One subsystem of AGORA2 Enterococcus faecalis HEF39, a genome-scale metabolic model of Enterococcus faecalis HEF39, version 2.01: 7 reactions and 2 genes.

1. Ferrochelatase, Cytosol
   Fe2+ + Protoporphyrin -> 2 proton + Protoheme  (cytosol)
   Genes: SC5_RS12670

2. glutamate-1-semialdehyde aminotransferase, EC 5.4.3.8
   L-Glutamate 1-semialdehyde <-> 5-Amino-4-oxopentanoate  (cytosol)

3. Porphobilinogen Synthase, EC 4.2.1.24
   2 5-Amino-4-oxopentanoate -> 2 Water + proton + Porphobilinogen  (cytosol)

4. Hydroxymethylbilane Synthase, EC 2.5.1.61, 4.3.1.8
   Water + 4 Porphobilinogen -> Hydroxymethylbilane + 4 Ammonium  (cytosol)

5. Uroporphyrinogen-Iii Synthase, EC 4.2.1.75
   Hydroxymethylbilane -> Water + Uroporphyrinogen III  (cytosol)

6. Uroporphyrinogen Decarboxylase (Uroporphyrinogen Iii), EC 4.1.1.37
   4 proton + Uroporphyrinogen III -> 4 Carbon dioxide + Coproporphyrinogen III  (cytosol)

7. Coproporphyrinogen Oxidase (O2 Required), EC 1.3.3.3
   Coproporphyrinogen III + 2 proton + O2 -> 2 Carbon dioxide + 2 Water + Protoporphyrinogen IX  (cytosol)
   Genes: SC5_RS09875

Genes: SC5_RS09875, SC5_RS12670

Subsystem: Heme synthesis